AGORA2 Staphylococcus aureus subsp aureus 55 2053: Pentose phosphate pathway
Organism: Staphylococcus aureus subsp aureus 55 2053
19 reactions and 17 genes.

reaction | equation | compartment | EC | gene rule | PMID
DRBK: Deoxyribokinase | ATP + 2-deoxy-D-ribose → 2-deoxy-D-ribose 5-phosphate(2-) + ADP + H+ | cytosol | 2.7.1.15 | SAAG_RS01115 | -
DRPAr: 2-Deoxy-D-ribose-5-phosphate acetaldehyde-lyase | 2-deoxy-D-ribose 5-phosphate(2-) ⇌ Acetaldehyde + Glyceraldehyde 3-phosphate | cytosol | 4.1.2.4 | SAAG_RS00435 or SAAG_RS10830 | -
TALA: Transaldolase | Glyceraldehyde 3-phosphate + Sedoheptulose 7-phosphate ⇌ D-Erythrose 4-phosphate + D-Fructose 6-phosphate | cytosol | 2.2.1.2 | 585143.3.2313_41.peg | -
FBA3: Sedoheptulose 1,7-bisphosphate D-glyceraldehyde-3-phosphate-lyase | Sedoheptulose 1,7-bisphosphate ⇌ Dihydroxyacetone phosphate + D-Erythrose 4-phosphate | cytosol | 4.1.2.13 | SAAG_RS10765 or SAAG_RS13305 | -
TKT2: Transketolase | D-Erythrose 4-phosphate + D-xylulose 5-phosphate(2-) ⇌ D-Fructose 6-phosphate + Glyceraldehyde 3-phosphate | cytosol | 2.2.1.1 | 585143.3.1893_42.peg | -
TKT1: Transketolase | alpha-D-Ribose 5-phosphate + D-xylulose 5-phosphate(2-) ⇌ Glyceraldehyde 3-phosphate + Sedoheptulose 7-phosphate | cytosol | 2.2.1.1 | 585143.3.1893_42.peg | -
PFK_3: ATPSedoheptulose 7-phosphate 1-phosphotransferase | ATP + Sedoheptulose 7-phosphate → ADP + H+ + Sedoheptulose 1,7-bisphosphate | cytosol | 2.7.1.11 | SAAG_RS08335 | -
r0570: 2-Deoxy-D-Ribose 1-Phosphate 1, 5-Phosphomutase Ec:5.4.2.7 | 2-Deoxy-D-ribose 1-phosphate ⇌ 2-deoxy-D-ribose 5-phosphate(2-) | cytosol | 5.4.2.7 | SAAG_RS00440 | -
G6PDH2: glucose 6-phosphate dehydrogenase | D-Glucose 6-phosphate + NADP+ → 6-phospho-D-glucono-1,5-lactone + H+ + NADPH | cytosol | - | SAAG_RS07365 | -
PGL: 6-Phosphogluconolactonase | 6-phospho-D-glucono-1,5-lactone + H2O → 6-Phospho-D-gluconate + H+ | cytosol | 3.1.1.31 | 585143.3.2479_32.peg | -
GND: Phosphogluconate Dehydrogenase | 6-Phospho-D-gluconate + NADP+ → CO2 + NADPH + D-ribulose 5-phosphate(2-) | cytosol | 1.1.1.351, 1.1.1.44 | 585143.3.2043_18.peg | -
RPE: Ribulose 5-Phosphate 3-Epimerase | D-ribulose 5-phosphate(2-) ⇌ D-xylulose 5-phosphate(2-) | cytosol | 5.1.3.1 | SAAG_RS05465 | -
GNK: gluconokinase | ATP + D-gluconate → 6-Phospho-D-gluconate + ADP + H+ | cytosol | 2.7.1.12 | SAAG_RS12775 | -
PPM: Phosphopentomutase | alpha-D-Ribose 1-phosphate ⇌ alpha-D-Ribose 5-phosphate | cytosol | 5.4.2.-, 5.4.2.2, 5.4.2.7 | SAAG_RS00440 | -
PRPPS: Phosphoribosylpyrophosphate Synthetase | ATP + alpha-D-Ribose 5-phosphate ⇌ AMP + H+ + 5-Phospho-alpha-D-ribose 1-diphosphate | cytosol | 2.7.6.1 | - | -
RBK: Ribokinase | ATP + D-ribose → ADP + H+ + alpha-D-Ribose 5-phosphate | cytosol | 2.7.1.15 | SAAG_RS01115 | -
RBK_D: D-Ribulokinase | ATP + D-ribulose → ADP + H+ + D-ribulose 5-phosphate(2-) | cytosol | 2.7.1.47 | SAAG_RS02280 | -
RBK_L1: L-ribulokinase (L-ribulose) | ATP + L-Ribulose → ADP + H+ + L-Ribulose 5-phosphate | cytosol | 2.7.1.16 | SAAG_RS02280 | -
XYLTD_Dr: Xylitol Dehydrogenase (D-Xyulose-Forming) | NAD+ + xylitol ⇌ H+ + NADH + D-xylulose | cytosol | 1.1.1.9 | SAAG_RS01015 or SAAG_RS01040 | -

Genes: SAAG_RS01115, SAAG_RS00435, SAAG_RS10830, SAAG_RS10765, SAAG_RS13305, SAAG_RS07365, 585143.3.2043_18.peg, SAAG_RS12775, SAAG_RS08335, 585143.3.2479_32.peg, SAAG_RS00440, SAAG_RS02280, SAAG_RS05465, 585143.3.2313_41.peg, 585143.3.1893_42.peg, SAAG_RS01015, SAAG_RS01040